Cardiolipin Biosynthesis CL(10:0/12:0/i-12:0/i-21:0) (SMP0176783, PW178475)

Organism: Homo sapiens
Category: Metabolite Pathway / Metabolic

Summary
Cardiolipin (CL) is an important component of the inner mitochondrial membrane where it constitutes about 20% of the total lipid composition. It is essential for the optimal function of numerous enzymes that are involved in mitochondrial energy metabolism (Wikipedia). Cardiolipin biosynthesis occurs mainly in the mitochondria, but there also exists an alternative synthesis route for CDP-diacylglycerol that takes place in the endoplasmic reticulum. This second route may supplement this pathway. All membrane-localized enzymes are coloured dark green in the image. First, dihydroxyacetone phosphate (or glycerone phosphate) from glycolysis is used by the cytosolic enzyme glycerol-3-phosphate dehydrogenase [NAD(+)] to synthesize sn-glycerol 3-phosphate. Second, the mitochondrial outer membrane enzyme glycerol-3-phosphate acyltransferase esterifies an acyl-group to the sn-1 position of sn-glycerol 3-phosphate to form 1-acyl-sn-glycerol 3-phosphate (lysophosphatidic acid or LPA). Third, the enzyme 1-acyl-sn-glycerol-3-phosphate acyltransferase converts LPA into phosphatidic acid (PA or 1,2-diacyl-sn-glycerol 3-phosphate) by esterifying an acyl-group to the sn-2 position of the glycerol backbone. PA is then transferred to the inner mitochondrial membrane to continue cardiolipin synthesis. Fourth, magnesium-dependent phosphatidate cytidylyltransferase catalyzes the conversion of PA into CDP-diacylglycerol. Fifth, CDP-diacylglycerol--glycerol-3-phosphate 3-phosphatidyltransferase synthesizes phosphatidylglycerophosphate (PGP). Sixth, phosphatidylglycerophosphatase and protein-tyrosine phosphatase dephosphorylates PGP to form phosphatidylglycerol (PG). Last, cardiolipin synthase catalyzes the synthesis of cardiolipin by transferring a phosphatidyl group from a second CDP-diacylglycerol to PG. It requires a divalent metal cation cofactor.

Proteins
Glycerol-3-phosphate dehydrogenase [NAD(+)], cytoplasmic (GPD1, P21695); 1-Acyl-sn-glycerol-3-phosphate acyltransferase epsilon (AGPAT5, Q9NUQ2); Phosphatidate cytidylyltransferase 2 (CDS2, O95674); CDP-diacylglycerol--glycerol-3-phosphate 3-phosphatidyltransferase, mitochondrial (PGS1, Q32NB8); Phosphatidylglycerophosphatase and protein-tyrosine phosphatase 1 (PTPMT1, Q8WUK0); Cardiolipin synthase (CRLS1, Q9UJA2); Glycerol-3-phosphate acyltransferase

Genes in the diagram
GPAM

Metabolites
CDP-DG(10:0/12:0); CDP-DG(i-12:0/i-21:0); Coenzyme A; Cytidine monophosphate; Cytidine triphosphate; Decanoyl-CoA; Dihydroxyacetone phosphate; Glycerol 3-phosphate; Hydrogen Ion; Lauroyl-CoA; LysoPA(10:0/0:0); NAD; NADH; PA(10:0/12:0); PG(16:0/16:0); PGP(10:0/12:0); Phosphate; Pyrophosphate; Water

Reactions among these elements
1. Dihydroxyacetone phosphate + NADH => Glycerol 3-phosphate + NAD; enzyme: Glycerol-3-phosphate dehydrogenase [NAD(+)], cytoplasmic (GPD1)
2. Decanoyl-CoA + Glycerol 3-phosphate => Coenzyme A + LysoPA(10:0/0:0); enzyme: Glycerol-3-phosphate acyltransferase (GPAM), glycerol-3-phosphate acyltransferase
3. LysoPA(10:0/0:0) + Lauroyl-CoA => Coenzyme A + PA(10:0/12:0); enzyme: 1-Acyl-sn-glycerol-3-phosphate acyltransferase epsilon

References
PMID 16678169, PMID 21173190, PMID 22409430, PMID 18238778, PMID 16460752, PMID 24549054, PMID 7772607, PMID 14702039, PMID 17974005